One subsystem of YH_bin_36_pep (JianfengLiu1/Biohydrogen_GEMs_iMeta), a genome-scale metabolic model of an organism or community that the file does not name: 16 reactions and 13 genes.
The model file names no subsystems; reactions are grouped by the subsystem or pathway that their identifiers have in BiGG, VMH, KEGG or MetaCyc, so a group may be only a fragment of its pathway.

1. Enolase, EC 4.2.1.11
   D-Glycerate 2-phosphate <=> H2O + Phosphoenolpyruvate  (cytosol)
   Genes: YH_bin_36_GM002415

2. Pyruvate kinase, EC 2.7.1.40
   ADP + H+ + Phosphoenolpyruvate => ATP + Pyruvate  (cytosol)
   Genes: YH_bin_36_GM000086

3. Pyruvate-ferredoxin oxidoreductase, EC 1.2.7.1, 1.2.7.11
   CoA + 2 Oxidized ferredoxin + Pyruvate => Acetyl-CoA + CO2 + 2 Reduced ferredoxin + H+  (cytosol)
   Genes: YH_bin_36_GM000909

4. Aldose 1-epimerase (glucose)
   D-Glucose (glc__bD_c) <=> D-Glucose (glc__D_c)  (cytosol)

5. Hexokinase (D-glucose:ATP), EC 2.7.1.1, 2.7.1.2
   ATP + D-Glucose => ADP + D-Glucose 6-phosphate + H+  (cytosol)
   Genes: YH_bin_36_GM001365

6. Glucose-6-phosphate isomerase, EC 5.3.1.9
   D-Glucose 6-phosphate <=> D-Fructose 6-phosphate  (cytosol)
   Genes: YH_bin_36_GM000413

7. Phosphofructokinase, EC 2.7.1.11
   ATP + D-Fructose 6-phosphate => ADP + D-Fructose 1,6-bisphosphate + H+  (cytosol)
   Genes: YH_bin_36_GM001431

8. Fructose-bisphosphate aldolase, EC 4.1.2.13
   D-Fructose 1,6-bisphosphate <=> Dihydroxyacetone phosphate + Glyceraldehyde 3-phosphate  (cytosol)
   Genes: YH_bin_36_GM002089

9. Triose-phosphate isomerase, EC 5.3.1.1
   Dihydroxyacetone phosphate <=> Glyceraldehyde 3-phosphate  (cytosol)
   Genes: YH_bin_36_GM000027

10. Glyceraldehyde-3-phosphate dehydrogenase, EC 1.2.1.12, 1.2.1.59
   Glyceraldehyde 3-phosphate + NAD+ + Phosphate <=> 3-Phospho-D-glyceroyl phosphate + H+ + NADH  (cytosol)

11. Phosphoglycerate kinase, EC 2.7.2.3
   3-Phospho-D-glycerate + ATP <=> 3-Phospho-D-glyceroyl phosphate + ADP  (cytosol)
   Genes: YH_bin_36_GM000027

12. Fructose-bisphosphatase, EC 3.1.3.11
   D-Fructose 1,6-bisphosphate + H2O => D-Fructose 6-phosphate + Phosphate  (cytosol)
   Genes: YH_bin_36_GM000777

13. Glucokinase
   ATP + D-Glucose => ADP + Beta D glucose 6 phosphate + H+  (cytosol)
   Genes: YH_bin_36_GM001365

14. Phosphoglycerate mutase, EC 5.4.2.1, 5.4.2.11, 5.4.2.12
   D-Glycerate 2-phosphate <=> 3-Phospho-D-glycerate  (cytosol)
   Genes: YH_bin_36_GM000149 or YH_bin_36_GM001426 or YH_bin_36_GM001865

15. 1,4-alpha-glucan branching enzyme (glycogen -> bglycogen), EC 2.4.1.18
   Glycogen C6H10O5 => Branching glycogen  (cytosol)
   Genes: YH_bin_36_GM001784

16. Glycogen debranching enzyme (bglycogen -> glycogen), EC 2.4.1.18
   Branching glycogen => Glycogen C6H10O5  (cytosol)

Subsystem: Glycolysis / Gluconeogenesis